Tyrosine metabolism in Proteus mirabilis WGLW6
Subsystem of AGORA2 Proteus mirabilis WGLW6, a genome-scale metabolic model of Proteus mirabilis WGLW6, version 2.01. It holds 8 reactions and 18 genes.
Reactions are grouped by the subsystem they have in other AGORA2 strains.

1. 3, 4-Dihydroxyphenylethyleneglycol:NAD+ Oxidoreductase (34DHOXPEGOX), EC 1.1.1.1
   3,4-Dihydroxymandelaldehyde + H+ + NADH <=> 3,4-Dihydroxyphenylethyleneglycol + NAD+  (cytoplasm)
   Genes: WP_004247597.1 or WP_004245865.1 or WP_004249109.1 or HMPREF1311_RS02945 or HMPREF1311_RS07150

2. Arogenate dehydrogenase (NAD+) (L_AROND), EC 1.3.1.43
   L-Arogenate + NAD+ <=> CO2 + NADH + L-tyrosine  (cytoplasm)
   Genes: 1125694.3.317_10_23.peg

3. 2-iminoacetate synthase (2IMZS)
   S-Adenosyl-L-methionine + NADPH + L-tyrosine <=> 5-Deoxyadenosine + H+ + Iminoglycine + L-methionine + NADP+ + p-Cresol  (cytoplasm)
   Genes: 1125694.3.2778.peg

4. Tyrosine Transaminase (TYRTA), EC 2.6.1.1, 2.6.1.5, 2.6.1.57, 2.6.1.9
   2-Oxoglutarate + L-tyrosine <=> 3-(4-hydroxyphenyl)pyruvate + L-glutamate  (cytoplasm)
   Genes: 1125694.3.1217_21.peg or 1125694.3.1376_21.peg or 1125694.3.1408_19.peg or 1125694.3.2819_16.peg or 1125694.3.3578_21.peg or 1125694.3.581_20.peg or 1125694.3.693_21.peg

5. 4-Hydroxyphenylpyruvate:oxygen oxidoreductase (decarboxylating) (34HPPORdc)
   2 3-(4-hydroxyphenyl)pyruvate + O2 => 2 4-hydroxyphenylacetate + 2 CO2  (cytoplasm)
   Genes: WP_004246391.1

6. 3-Maleylpyruvate cis-trans-isomerase (MPTI)
   Maleylpyruvate <=> 3-Fumarylpyruvate  (cytoplasm)
   Genes: WP_004249120.1 or WP_004247230.1

7. prephenate dehydrogenase (PPND), EC 1.3.1.12
   NAD+ + Prephenate => 3-(4-hydroxyphenyl)pyruvate + CO2 + NADH  (cytoplasm)
   Genes: 1125694.3.317_10_23.peg

8. PrephenateNADP+ oxidoreductase(decarboxylating) (PPND2), EC 1.3.1.13
   NADP+ + Prephenate => 3-(4-hydroxyphenyl)pyruvate + CO2 + NADPH  (cytoplasm)
   Genes: HMPREF1311_RS01630